Inorganic Ion Transport and Metabolism in an organism or community that the file does not name
Subsystem of SRR9274667.asm1 (Gibbons-Lab/2021_microbiome_course_data), a genome-scale metabolic model of an organism or community that the file does not name. It holds 67 reactions and 51 genes.
The model file names no subsystems; reactions are grouped by the subsystem or pathway that their identifiers have in BiGG, VMH, KEGG or MetaCyc, so a group may be only a fragment of its pathway.

1. Calcium / sodium antiporter (1:1) (CAt6pp)
   Calcium [cytosol] + Sodium [periplasm] <=> Calcium [periplasm] + Sodium [cytosol]
   Genes: k141_513_35

2. Copper (Cu+2) ABC transporter (periplasm) (CU2abcpp), EC 3.6.3.4
   ATP [cytosol] + Copper [cytosol] + H2O [cytosol] => ADP [cytosol] + Copper [periplasm] + H+ [cytosol] + Phosphate [cytosol]
   Genes: k141_136_123 or k141_376_236

3. 23dhbsz3  Fe III import (DHBSZ3FEtonex)
   2-3-dihydroxybenzoylserine trimer-Fe-III [extracellular space] + H+ [periplasm] => 2-3-dihydroxybenzoylserine trimer-Fe-III [periplasm] + H+ [cytosol]
   Genes: k141_83_35

4. 23dhbsz3 Fe III transport via ABC system periplasm (DHBSZ3FEabcpp)
   ATP [cytosol] + 2-3-dihydroxybenzoylserine trimer-Fe-III [periplasm] + H2O [cytosol] => ADP [cytosol] + 2-3-dihydroxybenzoylserine trimer-Fe-III [cytosol] + H+ [cytosol] + Phosphate [cytosol]
   Genes: k141_136_220 and k141_83_45

5. Fe(III)-(2,3-dihydroxybenzoylserine)3 reductase via NADPH (FE3DHBZS3R)
   2 2-3-dihydroxybenzoylserine trimer-Fe-III + Nicotinamide adenine dinucleotide phosphate - reduced => 2 2-3-dihydroxybenzoylserine trimer + 2 Fe2+ + 3 H+ + Nicotinamide adenine dinucleotide phosphate  (cytosol)

6. 23DHBS polymer hydrolase (DHBZS3H)
   2-3-dihydroxybenzoylserine trimer + H2O => 2-3-dihydroxybenzoylserine dimer + 2,3-dihydroxybenzoylserine + H+  (cytosol)

7. 23DHBS polymer hydrolase (DHBZS2H)
   2-3-dihydroxybenzoylserine dimer + H2O => 2 2,3-dihydroxybenzoylserine + H+  (cytosol)

8. Iron (Fe+2) transport out via proton antiport (periplasm) (FE2t3pp)
   Fe2+ [cytosol] + H+ [periplasm] => Fe2+ [periplasm] + H+ [cytosol]
   Genes: k141_513_58

9. Iron (II) transport via ABC system (periplasm) (FE2abcpp)
   ATP [cytosol] + Fe2+ [periplasm] + H2O [cytosol] => ADP [cytosol] + Fe2+ [cytosol] + H+ [cytosol] + Phosphate [cytosol]
   Genes: k141_376_211 or k141_538_56

10. Ferroxidase (FEROc), EC 1.16.3.1
   4 Fe2+ + 4 H+ + O2 => 4 Iron (Fe3+) + 2 H2O  (cytosol)
   Genes: k141_288_90

11. Iron (II) transport in via proton symport (periplasm) (FE2t2pp)
   Fe2+ [periplasm] + H+ [periplasm] => Fe2+ [cytosol] + H+ [cytosol]
   Genes: k141_291_1

12. Ferroxidase (FEROpp), EC 1.16.3.1
   4 Fe2+ + 4 H+ + O2 => 4 Iron (Fe3+) + 2 H2O  (periplasm)

13. Iron (III) transport via ABC system (periplasm to cytoplasm) (FE3abcpp), EC 3.6.3.30
   ATP [cytosol] + Iron (Fe3+) [periplasm] + H2O [cytosol] => ADP [cytosol] + Iron (Fe3+) [cytosol] + H+ [cytosol] + Phosphate [cytosol]
   Genes: k141_100_77

14. Iron transport from ferric-dicitrate via ABC system (periplasm) (FE3DCITabcpp)
   ATP [cytosol] + Fe(III)dicitrate [periplasm] + H2O [cytosol] => ADP [cytosol] + 2 Citrate [cytosol] + Iron (Fe3+) [cytosol] + H+ [cytosol] + Phosphate [cytosol]
   Genes: (k141_136_220 and k141_83_10) or (k141_180_9 and k141_83_11) or (k141_83_11 and k141_83_45 and k141_83_46)

15. Fe-enterobactin transport via ABC system (periplasm) (FEENTERabcpp), EC 3.6.3.34
   ATP [cytosol] + Fe-enterobactin [periplasm] + H2O [cytosol] => ADP [cytosol] + Fe-enterobactin [cytosol] + H+ [cytosol] + Phosphate [cytosol]
   Genes: (k141_136_220 and k141_83_45) or (k141_136_220 and k141_83_11 and k141_83_45)

16. Fe-enterobactin reduction (Fe(III)-unloading) (FEENTERR1)
   Flavin adenine dinucleotide reduced + 2 Fe-enterobactin => 2 Enterochelin + Flavin adenine dinucleotide oxidized + 2 Fe2+ + 2 H+  (cytosol)

17. Enterochelin transport (secretion periplasm) (FEENTERtex)
   Enterochelin [periplasm] + H+ [periplasm] => Enterochelin [extracellular space] + H+ [cytosol]

18. Hydrogen sulfide oxidation (H2SO)
   Hydrogen sulfide + 2 O2 => 2 H+ + Sulfate  (cytosol)
   Genes: none (spontaneous)

19. Mercury (Hg+2) ABC transporter (periplasm) (HG2abcpp)
   ATP [cytosol] + H2O [cytosol] + Mercury charged 2 [cytosol] => ADP [cytosol] + H+ [cytosol] + Mercury charged 2 [periplasm] + Phosphate [cytosol]
   Genes: k141_136_123

20. Mercury (Hg+2) transport out via proton antiport (periplasm) (HG2t3pp)
   H+ [periplasm] + Mercury charged 2 [cytosol] => H+ [cytosol] + Mercury charged 2 [periplasm]
   Genes: k141_513_58

21. Magnesium (+2) transport in via diffusion (MG2tpp)
   Magnesium [periplasm] => Magnesium [cytosol]
   Genes: k141_376_151

22. Magnesium (Mg+2) ABC transporter (ubtake, periplasm) (MG2uabcpp), EC 3.6.3.2
   ATP [cytosol] + H2O [cytosol] + Magnesium [periplasm] => ADP [cytosol] + H+ [cytosol] + Magnesium [cytosol] + Phosphate [cytosol]
   Genes: k141_559_12 or (k141_376_151 and k141_501_44)

23. Sodium proton antiporter (H:NA is 2) (periplasm) (NAt3_2pp)
   2 H+ [periplasm] + Sodium [cytosol] => 2 H+ [cytosol] + Sodium [periplasm]
   Genes: k141_560_77

24. Sodium transport out via proton antiport (cytoplasm to periplasm) (NAt3pp)
   H+ [periplasm] + Sodium [cytosol] => H+ [cytosol] + Sodium [periplasm]
   Genes: k141_311_25 or k141_48_23 or k141_501_3

25. Ammonia reversible transport (periplasm) (NH4tpp)
   Ammonium [periplasm] <=> Ammonium [cytosol]
   Genes: k141_2_68 (can also be spontaneous)

26. Nitrate transport in via nitrite antiport (periplasm) (NO3t7pp)
   Nitrite [cytosol] + Nitrate [periplasm] => Nitrite [periplasm] + Nitrate [cytosol]

27. NO transport (diffusion) (NOtpp)
   Nitric oxide [periplasm] <=> Nitric oxide [cytosol]
   Genes: none (spontaneous)

28. O2 transport via diffusion (periplasm) (O2tpp)
   O2 [periplasm] <=> O2 [cytosol]
   Genes: none (spontaneous)

29. Phosphate reversible transport via symport (periplasm) (PIt2rpp)
   H+ [periplasm] + Phosphate [periplasm] => H+ [cytosol] + Phosphate [cytosol]
   Genes: k141_401_35

30. Phosphate export via facillated diffusion (periplasm) (PItpp)
   Phosphate [cytosol] => Phosphate [periplasm]
   Genes: k141_559_15

31. Phosphate transport via ABC system (uptake, periplasm) (PIuabcpp), EC 3.6.3.27
   ATP [cytosol] + H2O [cytosol] + Phosphate [periplasm] => ADP [cytosol] + H+ [cytosol] + 2 Phosphate [cytosol]
   Genes: k141_100_10 and k141_100_11 and k141_100_9

32. Salmochelin s2 Fe III import (SALCHS2FEtonex)
   H+ [periplasm] + Salmochelin-S2-Fe-III [extracellular space] => H+ [cytosol] + Salmochelin-S2-Fe-III [periplasm]
   Genes: k141_347_73

33. Salmochelin s2 Fe III transport via ABC system periplasm (SALCHS2FEabcpp)
   ATP [cytosol] + H2O [cytosol] + Salmochelin-S2-Fe-III [periplasm] => ADP [cytosol] + H+ [cytosol] + Phosphate [cytosol] + Salmochelin-S2-Fe-III [cytosol]
   Genes: (k141_136_220 and k141_83_45) or (k141_136_220 and k141_83_11 and k141_83_45)

34. Salmochelin s2 Fe III reduction and offloading (SALCHS2FER1)
   Flavin adenine dinucleotide reduced + 2 Salmochelin-S2-Fe-III => Flavin adenine dinucleotide oxidized + 2 Fe2+ + 4 H+ + 2 Salmochelin-S2  (cytosol)

35. Salmochelin s2 hydrolase (SALCHS2H)
   H2O + Salmochelin-S2 => Salmochelin-S1 + Salmochelin-SX  (cytosol)

36. Salmochelin s1 hydrolase (SALCHS1H)
   H2O + Salmochelin-S1 => 2,3-dihydroxybenzoylserine + Salmochelin-SX + H+  (cytosol)

37. Salmochelin S4 Fe III transport via ABC system periplasm (SALCHS4FEabcpp)
   ATP [cytosol] + H2O [cytosol] + Salmochelin-S4-Fe-III [periplasm] => ADP [cytosol] + H+ [cytosol] + Phosphate [cytosol] + Salmochelin-S4-Fe-III [cytosol]
   Genes: (k141_136_220 and k141_83_45) or (k141_136_220 and k141_83_11 and k141_83_45)

38. Salmochelin S4 Fe III reduction Fe III unloading (SALCHS4FER1)
   Flavin adenine dinucleotide reduced + 2 Salmochelin-S4-Fe-III => Flavin adenine dinucleotide oxidized + 2 Fe2+ + 4 H+ + 2 Salmochelin-S4  (cytosol)

39. Salmochelin S4 transport secretion periplasm (SALCHS4tex)
   H+ [periplasm] + Salmochelin-S4 [periplasm] => H+ [cytosol] + Salmochelin-S4 [extracellular space]

40. Selenite transport via diffusion, cytosol (SELTt)
   Selenite [extracellular space] <=> Selenite [cytosol]

41. Selenatenate transport via ABC system (periplasm) (SELabcpp)
   ATP [cytosol] + H2O [cytosol] + Selenate [periplasm] => ADP [cytosol] + H+ [cytosol] + Phosphate [cytosol] + Selenate [cytosol]
   Genes: k141_120_9 or k141_274_20 or k141_353_6

42. SELt
   Selenate [extracellular space] <=> Selenate [cytosol]

43. Selenate transport via proton symport (periplasm) (SELtpp)
   2 H+ [periplasm] + Selenate [periplasm] => 2 H+ [cytosol] + Selenate [cytosol]
   Genes: k141_274_20

44. Selenite ABC transporter (periplasm) (SLNTabcpp)
   ATP [cytosol] + H2O [cytosol] + Selenite [periplasm] => ADP [cytosol] + H+ [cytosol] + Phosphate [cytosol] + Selenite [cytosol]
   Genes: k141_274_20

45. Selenite transport via proton symport (periplasm) (SLNTtpp)
   H+ [periplasm] + Selenite [periplasm] => H+ [cytosol] + Selenite [cytosol]
   Genes: k141_274_20

46. Sulfate transport in via proton symport (periplasm to cytoplasm) (SO4t2pp)
   H+ [periplasm] + Sulfate [periplasm] => H+ [cytosol] + Sulfate [cytosol]
   Genes: k141_239_46

47. Sulfate transport via ABC system (periplasm) (SULabcpp), EC 3.6.3.25
   ATP [cytosol] + H2O [cytosol] + Sulfate [periplasm] => ADP [cytosol] + H+ [cytosol] + Phosphate [cytosol] + Sulfate [cytosol]
   Genes: k141_100_10 or k141_274_20 or k141_353_6 or k141_401_2

48. Thiosulfate transport via ABC system (periplasm) (TSULabcpp), EC 3.6.3.25
   ATP [cytosol] + H2O [cytosol] + Thiosulfate [periplasm] => ADP [cytosol] + H+ [cytosol] + Phosphate [cytosol] + Thiosulfate [cytosol]
   Genes: k141_274_20 or k141_353_6

49. Cadmium (Cd+2) ABC transporter (periplasm) (CD2abcpp), EC 3.6.3.3, 3.6.3.46
   ATP [cytosol] + Cadmium [cytosol] + H2O [cytosol] => ADP [cytosol] + Cadmium [periplasm] + H+ [cytosol] + Phosphate [cytosol]
   Genes: k141_136_123

50. Cadmium (+2) transport in via permease (no H+) (CD2tpp)
   Cadmium [periplasm] => Cadmium [cytosol]

51. Cadmium (Cd+2) transport out via proton antiport (periplasm) (CD2t3pp)
   Cadmium [cytosol] + H+ [periplasm] => Cadmium [periplasm] + H+ [cytosol]
   Genes: k141_513_58

52. Chloride transport out via proton antiport (2:1) (periplasm) (CLt3_2pp)
   2 Chloride [cytosol] + H+ [periplasm] => 2 Chloride [periplasm] + H+ [cytosol]
   Genes: k141_136_227 or k141_314_42

53. Chloride ion transport in via diffusion (periplasm) (CLtipp)
   Chloride [periplasm] => Chloride [cytosol]

54. Cobalt (Co+2) ABC transporter (periplasm) (COBALT2abcpp)
   ATP [cytosol] + Co2+ [cytosol] + H2O [cytosol] => ADP [cytosol] + Co2+ [periplasm] + H+ [cytosol] + Phosphate [cytosol]
   Genes: k141_100_77 or k141_136_123

55. Cobalt II transport via ABC system periplasm I (Cobalt2abcppI)
   ATP [cytosol] + Co2+ [periplasm] + H2O [cytosol] => ADP [cytosol] + Co2+ [cytosol] + H+ [cytosol] + Phosphate [cytosol]
   Genes: k141_100_77 or k141_120_39 or k141_518_24

56. Cobalt (Co+2) transport out via proton antiport (periplasm) (COBALT2t3pp)
   Co2+ [cytosol] + H+ [periplasm] => Co2+ [periplasm] + H+ [cytosol]
   Genes: k141_513_58

57. Potassium ABC transporter (periplasm) (Kabcpp), EC 3.6.3.10, 3.6.3.12
   ATP [cytosol] + H2O [cytosol] + Potassium [periplasm] => ADP [cytosol] + H+ [cytosol] + Potassium [cytosol] + Phosphate [cytosol]
   Genes: (k141_16_10 and k141_16_9) or (k141_16_10 and k141_16_8 and k141_16_9) or (k141_16_10 and k141_16_6 and k141_16_8 and k141_16_9)

58. Potassium transport out via proton antiport (periplasm) (Kt3pp)
   H+ [periplasm] + Potassium [cytosol] => H+ [cytosol] + Potassium [periplasm]
   Genes: k141_136_185 or k141_311_25 or k141_376_132 or k141_48_23 or k141_567_31

59. Potassium transport in via proton symport (periplasm) (Kt2pp)
   H+ [periplasm] + Potassium [periplasm] => H+ [cytosol] + Potassium [cytosol]
   Genes: k141_136_230 or k141_376_123 or (k141_376_122 and k141_376_123)

60. Manganese (Mn+2) transport out via proton antiport (periplasm) (MN2t3pp)
   H+ [periplasm] + Manganese [cytosol] => H+ [cytosol] + Manganese [periplasm]
   Genes: k141_513_58

61. Manganese Mn2 transport via ABC system periplasm (MNabc_1), EC 3.6.3.35
   ATP [cytosol] + H2O [cytosol] + Manganese [periplasm] => ADP [cytosol] + H+ [cytosol] + Manganese [cytosol] + Phosphate [cytosol]
   Genes: k141_376_211 or k141_513_70

62. Nickle (Ni+2) ABC transporter (periplasm) (NI2abcpp), EC 3.6.3.24
   ATP [cytosol] + H2O [cytosol] + Nickel [cytosol] => ADP [cytosol] + H+ [cytosol] + Nickel [periplasm] + Phosphate [cytosol]
   Genes: k141_136_123

63. Nickel transport via ABC system (uptake, periplasm) (NI2uabcpp), EC 3.6.3.24
   ATP [cytosol] + H2O [cytosol] + Nickel [periplasm] => ADP [cytosol] + H+ [cytosol] + Nickel [cytosol] + Phosphate [cytosol]
   Genes: k141_100_77

64. Nickle (Ni+2) transport out via proton antiport (periplasm) (NI2t3pp)
   H+ [periplasm] + Nickel [cytosol] => H+ [cytosol] + Nickel [periplasm]
   Genes: k141_513_58

65. Zinc (Zn+2) ABC transporter, efflux (periplasm) (ZN2abcpp), EC 3.6.3.5
   ATP [cytosol] + H2O [cytosol] + Zinc [cytosol] => ADP [cytosol] + H+ [cytosol] + Phosphate [cytosol] + Zinc [periplasm]
   Genes: k141_136_123

66. Zinc (Zn+2) transport via ABC system (periplasm) (ZNabcpp), EC 3.6.3.5
   ATP [cytosol] + H2O [cytosol] + Zinc [periplasm] => ADP [cytosol] + H+ [cytosol] + Phosphate [cytosol] + Zinc [cytosol]
   Genes: k141_513_70 or (k141_376_211 and k141_513_70) or (k141_376_211 and k141_513_69 and k141_513_70)

67. Zinc (Zn+2) transport out via proton antiport (periplasm) (ZN2t3pp)
   H+ [periplasm] + Zinc [cytosol] => H+ [cytosol] + Zinc [periplasm]
   Genes: k141_513_58